AGORA 1.03 Methylobacterium radiotolerans JCM 2831: Ascorbate and aldarate metabolism
Organism: Methylobacterium radiotolerans JCM 2831
5 reactions and 8 genes.

1. 2-Dehydro-3-deoxy-L-arabinonate hydro-lyase (2DDPENTHL)
   2-Dehydro-3-deoxy-L-pentonate => 2,5-Dioxopentanoate + H2O  (cytosol)
   Genes: g.1428.peg.4380 or (g.1428.peg.1664 or g.1428.peg.215)

2. 5-Dehydro-4-deoxy-D-glucarate hydro-lyase (decarboxylating) (D4DGCD)
   5-Dehydro-4-deoxy-D-glucarate + H+ <=> 2,5-Dioxopentanoate + CO2 + H2O  (cytosol)
   Genes: g.1428.peg.4566 or g.1428.peg.473

3. galactarate dehydratase (GALCTD), EC 4.2.1.42
   D-Galactarate => 5-Dehydro-4-deoxy-D-glucarate + H2O  (cytosol)
   Genes: g.1428.peg.984 or g.1428.peg.1361

4. glucarate dehydratase (GLCRD), EC 4.2.1.40
   D-glucarate(2-) => 5-Dehydro-4-deoxy-D-glucarate + H2O  (cytosol)
   Genes: g.1428.peg.4543

5. D-glucarate hydro-lyase (GLCRHL)
   D-glucarate(2-) => 2-Dehydro-3-deoxy-D-glucarate + H2O  (cytosol)
   Genes: g.1428.peg.4543